One subsystem of BbigeminaBOND (maureencarey/paradigm), a genome-scale metabolic model of an organism or community that the file does not name: 10 reactions and 2 genes.
The model file names no subsystems; reactions are grouped by the subsystem or pathway that their identifiers have in BiGG, VMH, KEGG or MetaCyc, so a group may be only a fragment of its pathway.

- 0.02 Phosphatidylglycerol B subtils -> 0.01 Cardiolipin B subtilis + Glycerol in the cytosol. Cardiolipin synthase, encoded by BBBOND_0201990-t26_1-p1.
- ATP + CoA + Fatty acid (Iso-C14:0) -> AMP + Iso C140 CoA + Diphosphate in the cytosol. Fatty acid  CoA ligase  Iso C140, encoded by BBBOND_0101870-t26_1-p1.
- ATP + CoA + Fatty acid (Anteiso-C15:0) -> AMP + Anteiso C150 CoA + Diphosphate in the cytosol. Fatty acid  CoA ligase  anteiso C150, encoded by BBBOND_0101870-t26_1-p1.
- ATP + CoA + Fatty acid (iso-C16:0) -> AMP + Iso C160 CoA + Diphosphate in the cytosol. Fatty acid  CoA ligase  Iso C160, encoded by BBBOND_0101870-t26_1-p1.
- ATP + CoA + Fatty acid (Iso-C17:0) -> AMP + Iso C170 CoA + Diphosphate in the cytosol. Fatty acid  CoA ligase  Iso C170, encoded by BBBOND_0101870-t26_1-p1.
- ATP + CoA + Fatty acid (Anteiso-C17:0) -> AMP + Anteiso C170 CoA + Diphosphate in the cytosol. Fatty acid  CoA ligase  anteiso C170, encoded by BBBOND_0101870-t26_1-p1.
- ATP + CoA + Fatty acid (Anteiso-C17:1) -> AMP + Anteiso C171 CoA + Diphosphate in the cytosol. Fatty acid  CoA ligase  anteiso C171, encoded by BBBOND_0101870-t26_1-p1.
- ATP + CoA + Fatty acid (Iso-C16:1) -> AMP + Iso C161 CoA + Diphosphate in the cytosol. Fatty acid  CoA ligase  Iso C161, encoded by BBBOND_0101870-t26_1-p1.
- ATP + CoA + Fatty acid (Iso-C15:0) -> AMP + Iso C150 CoA + Diphosphate in the cytosol. Fatty acid  CoA ligase  Iso C150, encoded by BBBOND_0101870-t26_1-p1.
- ATP + CoA + Fatty acid (Iso-C17:1) -> AMP + Iso C171 CoA + Diphosphate in the cytosol. Fatty acid  CoA ligase  Iso C171, encoded by BBBOND_0101870-t26_1-p1.

Subsystem: Lipids